Fatty acid metabolism - Allobrachymonas wangyanguii
KEGG pathway bwn01212
Organism: Allobrachymonas wangyanguii (Prokaryotes > Bacteria > Betaproteobacteria > Allobrachymonas)
Genes are placed on KEGG's reference pathway by orthology. The organism may not use every step.
Only part of this genome's gene assignments is listed here.
Class: Pathway map

Fatty acid biosynthesis, elongation (module M00083, complete in this genome):
Step 1: Acetyl-[acyl-carrier protein] + Malonyl-[acyl-carrier protein] => Acetoacetyl-[acp]. Acetyl-[acyl-carrier protein] + Malonyl-[acyl-carrier protein] <=> Acetoacetyl-[acp] + CO2 + Acyl-carrier protein (R04355, EC 2.3.1.179). Catalysed by 3-oxoacyl-[acyl-carrier-protein] synthase II: fabF (ACI3EV_04585).
Step 2: Acetoacetyl-[acp] => (3R)-3-Hydroxybutanoyl-[acyl-carrier protein]. Reaction R04533.
Step 3: (3R)-3-Hydroxybutanoyl-[acyl-carrier protein] => But-2-enoyl-[acyl-carrier protein]. Reaction R04428.
Step 4: But-2-enoyl-[acyl-carrier protein] => Butyryl-[acp]. Butyryl-[acp] + NAD+ <=> But-2-enoyl-[acyl-carrier protein] + NADH + H+ (R04429, EC 1.3.1.9). Catalysed by enoyl-[acyl-carrier protein] reductase I: fabI (ACI3EV_01110), fabI (ACI3EV_05505). Alternatively: Butyryl-[acp] + NADP+ <=> But-2-enoyl-[acyl-carrier protein] + NADPH + H+ (R04430, EC 1.3.1.10). Catalysed by enoyl-[acyl-carrier protein] reductase I: fabI.
Step 5: Butyryl-[acp] + Malonyl-[acyl-carrier protein] => 3-Oxohexanoyl-[acp]. Butyryl-[acp] + Malonyl-[acyl-carrier protein] <=> 3-Oxohexanoyl-[acp] + CO2 + Acyl-carrier protein (R04952, EC 2.3.1.179). Catalysed by 3-oxoacyl-[acyl-carrier-protein] synthase II: fabF.
Step 6: 3-Oxohexanoyl-[acp] => (3R)-3-Hydroxyhexanoyl-[acyl-carrier protein]. Reaction R04953.
Step 7: (3R)-3-Hydroxyhexanoyl-[acyl-carrier protein] => trans-Hex-2-enoyl-[acp]. Reaction R04954.
Step 8: trans-Hex-2-enoyl-[acp] => Hexanoyl-[acp]. Hexanoyl-[acp] + NAD+ <=> trans-Hex-2-enoyl-[acp] + NADH + H+ (R04955, EC 1.3.1.9). Catalysed by enoyl-[acyl-carrier protein] reductase I: fabI. Alternatively: Hexanoyl-[acp] + NADP+ <=> trans-Hex-2-enoyl-[acp] + NADPH + H+ (R04956, EC 1.3.1.10). Catalysed by enoyl-[acyl-carrier protein] reductase I: fabI.
Step 9: Hexanoyl-[acp] + Malonyl-[acyl-carrier protein] => 3-Oxooctanoyl-[acp]. Hexanoyl-[acp] + Malonyl-[acyl-carrier protein] <=> 3-Oxooctanoyl-[acp] + CO2 + Acyl-carrier protein (R04957, EC 2.3.1.179). Catalysed by 3-oxoacyl-[acyl-carrier-protein] synthase II: fabF.
Step 10: 3-Oxooctanoyl-[acp] => (3R)-3-Hydroxyoctanoyl-[acyl-carrier protein]. Reaction R04536.
Step 11: (3R)-3-Hydroxyoctanoyl-[acyl-carrier protein] => trans-Oct-2-enoyl-[acp]. Reaction R04537.
Step 12: trans-Oct-2-enoyl-[acp] => Octanoyl-[acp]. Octanoyl-[acp] + NAD+ <=> trans-Oct-2-enoyl-[acp] + NADH + H+ (R04958, EC 1.3.1.9). Catalysed by enoyl-[acyl-carrier protein] reductase I: fabI. Alternatively: Octanoyl-[acp] + NADP+ <=> trans-Oct-2-enoyl-[acp] + NADPH + H+ (R04959, EC 1.3.1.10). Catalysed by enoyl-[acyl-carrier protein] reductase I: fabI.
Step 13: Octanoyl-[acp] + Malonyl-[acyl-carrier protein] => 3-Oxodecanoyl-[acp]. Octanoyl-[acp] + Malonyl-[acyl-carrier protein] <=> 3-Oxodecanoyl-[acp] + CO2 + Acyl-carrier protein (R04960, EC 2.3.1.179). Catalysed by 3-oxoacyl-[acyl-carrier-protein] synthase II: fabF.
Step 14: 3-Oxodecanoyl-[acp] => (3R)-3-Hydroxydecanoyl-[acyl-carrier protein]. Reaction R04534.
Step 15: (3R)-3-Hydroxydecanoyl-[acyl-carrier protein] => trans-Dec-2-enoyl-[acp]. Reaction R04535.
Step 16: trans-Dec-2-enoyl-[acp] => Decanoyl-[acp]. Decanoyl-[acp] + NAD+ <=> trans-Dec-2-enoyl-[acp] + NADH + H+ (R04961, EC 1.3.1.9). Catalysed by enoyl-[acyl-carrier protein] reductase I: fabI. Alternatively: Decanoyl-[acp] + NADP+ <=> trans-Dec-2-enoyl-[acp] + NADPH + H+ (R04962, EC 1.3.1.10). Catalysed by enoyl-[acyl-carrier protein] reductase I: fabI.
Step 17: Decanoyl-[acp] + Malonyl-[acyl-carrier protein] => 3-Oxododecanoyl-[acp]. Decanoyl-[acp] + Malonyl-[acyl-carrier protein] <=> 3-Oxododecanoyl-[acp] + CO2 + Acyl-carrier protein (R04963, EC 2.3.1.179). Catalysed by 3-oxoacyl-[acyl-carrier-protein] synthase II: fabF.
Step 18: 3-Oxododecanoyl-[acp] => (3R)-3-Hydroxydodecanoyl-[acyl-carrier protein]. Reaction R04964.
Step 19: (3R)-3-Hydroxydodecanoyl-[acyl-carrier protein] => trans-Dodec-2-enoyl-[acp]. Reaction R04965.
Step 20: trans-Dodec-2-enoyl-[acp] => Dodecanoyl-[acyl-carrier protein]. Dodecanoyl-[acyl-carrier protein] + NAD+ <=> trans-Dodec-2-enoyl-[acp] + NADH + H+ (R04724, EC 1.3.1.9). Catalysed by enoyl-[acyl-carrier protein] reductase I: fabI. Alternatively: Dodecanoyl-[acyl-carrier protein] + NADP+ <=> trans-Dodec-2-enoyl-[acp] + NADPH + H+ (R04725, EC 1.3.1.10). Catalysed by enoyl-[acyl-carrier protein] reductase I: fabI.
Step 21: Dodecanoyl-[acyl-carrier protein] + Malonyl-[acyl-carrier protein] => 3-Oxotetradecanoyl-[acp]. Dodecanoyl-[acyl-carrier protein] + Malonyl-[acyl-carrier protein] <=> 3-Oxotetradecanoyl-[acp] + CO2 + Acyl-carrier protein (R04726, EC 2.3.1.179). Catalysed by 3-oxoacyl-[acyl-carrier-protein] synthase II: fabF.
Step 22: 3-Oxotetradecanoyl-[acp] => (3R)-3-Hydroxytetradecanoyl-[acyl-carrier protein]. Reaction R04566.
Step 23: (3R)-3-Hydroxytetradecanoyl-[acyl-carrier protein] => trans-Tetradec-2-enoyl-[acp]. Reaction R04568.
Step 24: trans-Tetradec-2-enoyl-[acp] => Tetradecanoyl-[acp]. Tetradecanoyl-[acp] + NAD+ <=> trans-Tetradec-2-enoyl-[acp] + NADH + H+ (R04966, EC 1.3.1.9). Catalysed by enoyl-[acyl-carrier protein] reductase I: fabI. Alternatively: Tetradecanoyl-[acp] + NADP+ <=> trans-Tetradec-2-enoyl-[acp] + NADPH + H+ (R04967, EC 1.3.1.10). Catalysed by enoyl-[acyl-carrier protein] reductase I: fabI.
Step 25: Tetradecanoyl-[acp] + Malonyl-[acyl-carrier protein] => 3-Oxohexadecanoyl-[acp]. Tetradecanoyl-[acp] + Malonyl-[acyl-carrier protein] <=> 3-Oxohexadecanoyl-[acp] + CO2 + Acyl-carrier protein (R04968, EC 2.3.1.179). Catalysed by 3-oxoacyl-[acyl-carrier-protein] synthase II: fabF.
Step 26: 3-Oxohexadecanoyl-[acp] => (3R)-3-Hydroxypalmitoyl-[acyl-carrier protein]. Reaction R04543.
Step 27: (3R)-3-Hydroxypalmitoyl-[acyl-carrier protein] => trans-Hexadec-2-enoyl-[acp]. Reaction R04544.
Step 28: trans-Hexadec-2-enoyl-[acp] => Hexadecanoyl-[acp]. Hexadecanoyl-[acp] + NAD+ <=> trans-Hexadec-2-enoyl-[acp] + NADH + H+ (R04969, EC 1.3.1.9). Catalysed by enoyl-[acyl-carrier protein] reductase I: fabI. Alternatively: Hexadecanoyl-[acp] + NADP+ <=> trans-Hexadec-2-enoyl-[acp] + NADPH + H+ (R04970, EC 1.3.1.10). Catalysed by enoyl-[acyl-carrier protein] reductase I: fabI.

beta-Oxidation (module M00087, complete in this genome):
Step 1: Palmitoyl-CoA => trans-Hexadec-2-enoyl-CoA. Reaction R01279.
Step 2: trans-Hexadec-2-enoyl-CoA <=> (S)-3-Hydroxyhexadecanoyl-CoA. Reaction R04738.
Step 3: (S)-3-Hydroxyhexadecanoyl-CoA <=> 3-Oxopalmitoyl-CoA. (S)-3-Hydroxyhexadecanoyl-CoA + NAD+ <=> 3-Oxopalmitoyl-CoA + NADH + H+ (R04737, EC 1.1.1.35). Catalysed by 3-hydroxyacyl-CoA dehydrogenase: ACI3EV_02515.
Step 4: 3-Oxopalmitoyl-CoA <=> Tetradecanoyl-CoA + Acetyl-CoA. Tetradecanoyl-CoA + Acetyl-CoA <=> CoA + 3-Oxopalmitoyl-CoA (R03991, EC 2.3.1.16). Catalysed by acetyl-CoA acyltransferase: ACI3EV_11530.
Step 5: Tetradecanoyl-CoA => trans-Tetradec-2-enoyl-CoA. Reaction R03990.
Step 6: trans-Tetradec-2-enoyl-CoA <=> (S)-3-Hydroxytetradecanoyl-CoA. Reaction R04740.
Step 7: (S)-3-Hydroxytetradecanoyl-CoA <=> 3-Oxotetradecanoyl-CoA. (S)-3-Hydroxytetradecanoyl-CoA + NAD+ <=> 3-Oxotetradecanoyl-CoA + NADH (R04739, EC 1.1.1.35). Catalysed by 3-hydroxyacyl-CoA dehydrogenase: ACI3EV_02515.
Step 8: 3-Oxotetradecanoyl-CoA <=> Lauroyl-CoA + Acetyl-CoA. Lauroyl-CoA + Acetyl-CoA <=> CoA + 3-Oxotetradecanoyl-CoA (R03858, EC 2.3.1.16). Catalysed by acetyl-CoA acyltransferase: ACI3EV_11530.
Step 9: Lauroyl-CoA => 2-trans-Dodecenoyl-CoA. Reaction R03857.
Step 10: 2-trans-Dodecenoyl-CoA <=> (S)-3-Hydroxydodecanoyl-CoA. Reaction R04170.
Step 11: (S)-3-Hydroxydodecanoyl-CoA <=> 3-Oxododecanoyl-CoA. (S)-3-Hydroxydodecanoyl-CoA + NAD+ <=> 3-Oxododecanoyl-CoA + NADH + H+ (R04741, EC 1.1.1.35). Catalysed by 3-hydroxyacyl-CoA dehydrogenase: ACI3EV_02515.
Step 12: 3-Oxododecanoyl-CoA <=> Decanoyl-CoA + Acetyl-CoA. Decanoyl-CoA + Acetyl-CoA <=> CoA + 3-Oxododecanoyl-CoA (R04742, EC 2.3.1.16). Catalysed by acetyl-CoA acyltransferase: ACI3EV_11530.
Step 13: Decanoyl-CoA => trans-Dec-2-enoyl-CoA. Reaction R04754.
Step 14: trans-Dec-2-enoyl-CoA <=> (S)-Hydroxydecanoyl-CoA. Reaction R04744.
Step 15: (S)-Hydroxydecanoyl-CoA <=> 3-Oxodecanoyl-CoA. (S)-Hydroxydecanoyl-CoA + NAD+ <=> 3-Oxodecanoyl-CoA + NADH + H+ (R04743, EC 1.1.1.35). Catalysed by 3-hydroxyacyl-CoA dehydrogenase: ACI3EV_02515.
Step 16: 3-Oxodecanoyl-CoA <=> Octanoyl-CoA + Acetyl-CoA. Octanoyl-CoA + Acetyl-CoA <=> CoA + 3-Oxodecanoyl-CoA (R03778, EC 2.3.1.16). Catalysed by acetyl-CoA acyltransferase: ACI3EV_11530.
Step 17: Octanoyl-CoA => trans-Oct-2-enoyl-CoA. Reaction R03777.
Step 18: trans-Oct-2-enoyl-CoA <=> (S)-3-Hydroxyoctanoyl-CoA. Reaction R04746.
Step 19: (S)-3-Hydroxyoctanoyl-CoA <=> 3-Oxooctanoyl-CoA. (S)-3-Hydroxyoctanoyl-CoA + NAD+ <=> 3-Oxooctanoyl-CoA + NADH + H+ (R04745, EC 1.1.1.35). Catalysed by 3-hydroxyacyl-CoA dehydrogenase: ACI3EV_02515.
Step 20: 3-Oxooctanoyl-CoA <=> Hexanoyl-CoA + Acetyl-CoA. Hexanoyl-CoA + Acetyl-CoA <=> CoA + 3-Oxooctanoyl-CoA (R04747, EC 2.3.1.16). Catalysed by acetyl-CoA acyltransferase: ACI3EV_11530.
Step 21: Hexanoyl-CoA => trans-Hex-2-enoyl-CoA. Reaction R04751.
Step 22: trans-Hex-2-enoyl-CoA <=> (S)-Hydroxyhexanoyl-CoA. Reaction R04749.
Step 23: (S)-Hydroxyhexanoyl-CoA <=> 3-Oxohexanoyl-CoA. (S)-Hydroxyhexanoyl-CoA + NAD+ <=> 3-Oxohexanoyl-CoA + NADH + H+ (R04748, EC 1.1.1.35). Catalysed by 3-hydroxyacyl-CoA dehydrogenase: ACI3EV_02515.
Step 24: 3-Oxohexanoyl-CoA <=> Butanoyl-CoA + Acetyl-CoA. Acetyl-CoA + Butanoyl-CoA <=> CoA + 3-Oxohexanoyl-CoA (R01177, EC 2.3.1.16, 2.3.1.9). Catalysed by acetyl-CoA C-acetyltransferase: bktB (ACI3EV_08395); acetyl-CoA acyltransferase: ACI3EV_11530.
Step 25: Butanoyl-CoA <=> Crotonoyl-CoA. Reaction R01175.
Step 26: Crotonoyl-CoA <=> (S)-3-Hydroxybutanoyl-CoA. Reaction R03026.
Step 27: (S)-3-Hydroxybutanoyl-CoA <=> Acetoacetyl-CoA. (S)-3-Hydroxybutanoyl-CoA + NAD+ <=> Acetoacetyl-CoA + NADH + H+ (R01975, EC 1.1.1.35). Catalysed by 3-hydroxyacyl-CoA dehydrogenase: ACI3EV_02515.
Step 28: Acetoacetyl-CoA <=> Acetyl-CoA. 2 Acetyl-CoA <=> CoA + Acetoacetyl-CoA (R00238, EC 2.3.1.16, 2.3.1.9). Catalysed by acetyl-CoA C-acetyltransferase: bktB; acetyl-CoA acyltransferase: ACI3EV_11530.

Further reactions:
  Acetyl-CoA => Malonyl-CoA. ATP + Acetyl-CoA + HCO3- <=> ADP + Orthophosphate + Malonyl-CoA (R00742, EC 6.4.1.2). Catalysed by acetyl-CoA carboxylase, biotin carboxylase subunit: accC (ACI3EV_10230); acetyl-CoA carboxylase carboxyl transferase subunit beta: accD (ACI3EV_09615); acetyl-CoA carboxylase biotin carboxyl carrier protein: accB (ACI3EV_10225).
  Hexadecanoyl-[acp] => 3-Oxostearoyl-[acp]. Hexadecanoyl-[acp] + Malonyl-[acyl-carrier protein] <=> 3-Oxostearoyl-[acp] + Acyl-carrier protein + CO2 (R07762, EC 2.3.1.179). Catalysed by 3-oxoacyl-[acyl-carrier-protein] synthase II: fabF.
  (2E)-Octadecenoyl-[acp] => Octadecanoyl-[acyl-carrier protein]. (2E)-Octadecenoyl-[acp] + NADH + H+ <=> Octadecanoyl-[acyl-carrier protein] + NAD+ (R07765, EC 1.3.1.9). Catalysed by enoyl-[acyl-carrier protein] reductase I: fabI.

Modules complete in this genome:
  Fatty acid biosynthesis, elongation (M00083)
  beta-Oxidation (M00087)
